Reactions with no subsystem in Lactiplantibacillus plantarum 19L3 (part 1 of 2)
Subsystem of Lactobacillus plantarum 19L3 (Tjmoutinho/Lactobacillus), a genome-scale metabolic model of Lactiplantibacillus plantarum 19L3. It holds 280 reactions and 250 genes.

1. N-Acyl-L-aspartate amidohydrolase (rxn00390_c), EC 3.5.1.15
   H2O + N-Acyl-L-aspartate <-> L-Aspartate + Carboxylic acid  (cytosol)
   Genes: 1399793_._4_._peg_._1781

2. aminopeptidase (rxn12637_c), EC 3.4.13.18
   H2O + gly-asp-L <-> Glycine + L-Aspartate  (cytosol)
   Genes: 1399793_._4_._peg_._2538 or 1399793_._4_._peg_._2311

3. Gly-Phe aminopeptidase (rxn12846_c), EC 3.4.11.2
   H2O + Gly-Phe <-> Glycine + L-Phenylalanine  (cytosol)
   Genes: 1399793_._4_._peg_._2538 or 1399793_._4_._peg_._2311

4. aminopeptidase (rxn12641_c), EC 3.4.13.18
   H2O + L-alanylglycine <-> Glycine + L-Alanine  (cytosol)
   Genes: 1399793_._4_._peg_._2538 or 1399793_._4_._peg_._2311

5. Gly-Try aminopeptidase (rxn12847_c), EC 3.4.11.2
   H2O + Gly-Tyr <-> Glycine + L-Tyrosine  (cytosol)
   Genes: 1399793_._4_._peg_._2538 or 1399793_._4_._peg_._2311

6. aminopeptidase (rxn12646_c), EC 3.4.13.18
   H2O + Gly-Gln <-> Glycine + L-Glutamine  (cytosol)
   Genes: 1399793_._4_._peg_._2538 or 1399793_._4_._peg_._2311

7. Gly-Cys aminopeptidase (rxn12844_c), EC 3.4.11.2
   H2O + Gly-Cys <-> Glycine + L-Cysteine  (cytosol)
   Genes: 1399793_._4_._peg_._2538 or 1399793_._4_._peg_._2311

8. methionyl aminopeptidase (rxn12634_c)
   H2O + gly-glu-L <-> L-Glutamate + Glycine  (cytosol)
   Genes: 1399793_._4_._peg_._2538 or 1399793_._4_._peg_._2311

9. 10-Formyltetrahydrofolate:L-glutamate ligase (ADP-forming) (rxn01210_c), EC 6.3.2.12, 6.3.2.17
   ATP + L-Glutamate + 10-Formyltetrahydrofolate -> ADP + Phosphate + H+ + 10-Formyl-THF-L-glutamate  (cytosol)
   Genes: (1399793_._4_._peg_._1410 or 1399793_._4_._peg_._952) and (1399793_._4_._peg_._1410 or 1399793_._4_._peg_._952)

10. methionyl aminopeptidase (rxn12640_c)
   H2O + ala-L-glu-L <-> L-Glutamate + L-Alanine  (cytosol)
   Genes: 1399793_._4_._peg_._2538 or 1399793_._4_._peg_._2311

11. 4-Hydroxy-L-glutamate:2-oxoglutarate aminotransferase (rxn02339_c), EC 2.6.1.23
   2-Oxoglutarate + 4-Hydroxy-L-glutamate <-> L-Glutamate + 4-Hydroxy-2-oxoglutarate  (cytosol)
   Genes: 1399793_._4_._peg_._1293 or 1399793_._4_._peg_._1295 or 1399793_._4_._peg_._2665 or 1399793_._4_._peg_._2787 or 1399793_._4_._peg_._523 or 1399793_._4_._peg_._525 or 1399793_._4_._peg_._634

12. ATP:L-glutamate 1-phosphotransferase (rxn00181_c), EC 2.7.2.13
   ATP + L-Glutamate + H+ <-> ADP + L-Glutamyl 1-phosphate  (cytosol)
   Genes: 1399793_._4_._peg_._2613

13. GramPositiveBiomass auto biomass (bio1)
   41.2914 ATP + 0.00793966 NAD + 0.00793966 NADP + 0.00793966 CoA + 0.00793966 FAD + 0.00793966 Pyridoxal phosphate + 0.00793966 S-Adenosyl-L-methionine + 0.261005 L-Glutamate + 0.00793966 Heme + 0.00793966 Mn2+ + 0.409331 Glycine + 0.00793966 Zn2+ + 0.267561 L-Alanine + 0.0424026 GTP + 0.323695 L-Lysine + 0.148326 L-Aspartate + 0.00793966 GSH + 0.00793966 Sulfate + 0.193398 L-Arginine + 0.0261242 CTP + 0.261005 L-Glutamine + 0.216753 L-Serine + 0.00793966 TPP + 0.00793966 Cu2+ + 0.113498 L-Methionine + 0.0282247 UTP + 0.00793966 Ca2+ + 0.0544956 L-Tryptophan + 0.176189 L-Phenylalanine + 41.257 H+ + 0.11104 L-Tyrosine + 0.056954 L-Cysteine + 0.00793966 Tetrahydrofolate + 0.00793966 Cl- + 0.34746 L-Leucine + 0.0149425 dATP + 0.00793966 Putrescine + 0.0819482 L-Histidine + 0.161028 L-Proline + 0.148326 L-Asparagine + 0.00793966 Co2+ + 0.307716 L-Valine + 0.186842 L-Threonine + 0.00793966 Calomide + 0.00793966 10-Formyltetrahydrofolate + 0.00793966 K+ + 0.00793966 Riboflavin + 0.0119325 dGTP + 0.00793966 Mg + 0.00793966 Spermidine + 0.270429 L-Isoleucine + 0.00793966 5-Methyltetrahydrofolate + 0.0119325 dCTP + 0.0149425 TTP + 0.00793966 Siroheme + 0.00180606 Bactoprenyl diphosphate + 0.00793966 Fe2+ + 0.00793966 fe3 + 0.00180606 tcam + 0.00793966 ACP + 0.00793966 2-Demethylmenaquinone 8 + 0.00793966 Menaquinone 8 + 0.00858713 phosphatidylethanolamine dioctadecanoyl + 0.00858713 Phosphatidylglycerol dioctadecanoyl + 0.00793966 Ubiquinone-8 + 0.00180606 Peptidoglycan polymer (n subunits) + 0.00180606 glycerol teichoic acid (n=45), linked, unsubstituted + 0.00180606 glycerol teichoic acid (n=45), linked, D-ala substituted + 0.00180606 glycerol teichoic acid (n=45), linked, glucose substituted + 0.00858713 Diisoheptadecanoylphosphatidylethanolamine + 0.00858713 Dianteisoheptadecanoylphosphatidylethanolamine + 0.00858713 Diisoheptadecanoylphosphatidylglycerol + 0.00858713 Dianteisoheptadecanoylphosphatidylglycerol + 0.00180606 Stearoyllipoteichoic acid (n=24), linked, unsubstituted + 0.00180606 Isoheptadecanoyllipoteichoic acid (n=24), linked, unsubstituted + 0.00180606 Anteisoheptadecanoyllipoteichoic acid (n=24), linked, unsubstituted + 0.00180606 Stearoyllipoteichoic acid (n=24), linked, glucose substituted + 0.00180606 Isoheptadecanoyllipoteichoic acid (n=24), linked, glucose substituted + 0.00180606 Anteisoheptadecanoyllipoteichoic acid (n=24), linked, glucose substituted + 0.00180606 Stearoyllipoteichoic acid (n=24), linked, N-acetyl-D-glucosamine + 0.00180606 Isoheptadecanoyllipoteichoic acid (n=24), linked, N-acetyl-D-glucosamine + 0.00180606 Anteisoheptadecanoyllipoteichoic acid (n=24), linked, N-acetyl-D-glucosamine + 0.00180606 Stearoyllipoteichoic acid (n=24), linked, D-alanine substituted + 0.00180606 Isoheptadecanoyllipoteichoic acid (n=24), linked, D-alanine substituted + 0.00180606 Anteisoheptadecanoyllipoteichoic acid (n=24), linked, D-alanine substituted + 0.00858713 Stearoylcardiolipin (B. subtilis) + 0.00858713 Isoheptadecanoylcardiolipin (B. subtilis) + 0.00858713 Anteisoheptadecanoylcardiolipin (B. subtilis) + Protein biosynthesis + DNA replication + RNA transcription -> 45.354 H2O + 41.257 ADP + 41.2491 Phosphate + 0.184896 PPi + 0.00793966 Dimethylbenzimidazole + 0.00793966 Cobinamide + Biomass + 0.00793966 apo-ACP + 0.00722423 Peptidoglycan polymer (n-1 subunits)  (cytosol)

14. Teichoic acid (glucose substituted) export (rxn10195_c), EC 3.6.3.40
   Prenol-45n teichoic acid-glucose substituted + Peptidoglycan polymer (n-1 subunits) <-> H+ + Undecaprenylphosphate + glycerol teichoic acid (n=45), linked, glucose substituted  (cytosol)
   Genes: 1399793_._4_._peg_._917 and 1399793_._4_._peg_._918

15. Teichoic acid (unsubstituted) export (rxn10194_c), EC 3.6.3.40
   Prenol-45n teichoic acid + Peptidoglycan polymer (n-1 subunits) <-> H+ + Undecaprenylphosphate + glycerol teichoic acid (n=45), linked, unsubstituted  (cytosol)
   Genes: 1399793_._4_._peg_._917 and 1399793_._4_._peg_._918

16. Teichoic acid (D-alanine substituted) export (rxn10196_c), EC 3.6.3.40
   Prenol-45n teichoic acid-alanine substituted + Peptidoglycan polymer (n-1 subunits) <-> H+ + Undecaprenylphosphate + glycerol teichoic acid (n=45), linked, D-ala substituted  (cytosol)
   Genes: 1399793_._4_._peg_._917 and 1399793_._4_._peg_._918

17. Peptidoglycan subunit synthesis (rxn10199_c)
   Undecaprenyl-diphospho-N-acetylmuramoyl--N-acetylglucosamine-L-ala-D-glu-meso-2-6-diaminopimeloyl-D-ala-D-ala + Peptidoglycan polymer (n-1 subunits) <-> Bactoprenyl diphosphate + Peptidoglycan polymer (n subunits)  (cytosol)
   Genes: 1399793_._4_._peg_._1298 or 1399793_._4_._peg_._3062

18. methionyl aminopeptidase (rxn12644_c)
   H2O + ala-L-Thr-L <-> L-Alanine + L-Threonine  (cytosol)
   Genes: 1399793_._4_._peg_._2538 or 1399793_._4_._peg_._2311

19. aminopeptidase (rxn12639_c), EC 3.4.13.18
   H2O + Ala-Gln <-> L-Alanine + L-Glutamine  (cytosol)
   Genes: 1399793_._4_._peg_._2538 or 1399793_._4_._peg_._2311

20. aminopeptidase (rxn12633_c), EC 3.4.13.18
   H2O + ala-L-asp-L <-> L-Alanine + L-Aspartate  (cytosol)
   Genes: 1399793_._4_._peg_._2538 or 1399793_._4_._peg_._2311

21. aminopeptidase (rxn12642_c), EC 3.4.13.18
   H2O + Ala-His <-> L-Alanine + L-Histidine  (cytosol)
   Genes: 1399793_._4_._peg_._2538 or 1399793_._4_._peg_._2311

22. methionyl aminopeptidase (rxn12636_c)
   H2O + H+ + met-L-ala-L <-> L-Alanine + L-Methionine  (cytosol)
   Genes: 1399793_._4_._peg_._2538 or 1399793_._4_._peg_._2311

23. aminopeptidase (rxn12635_c), EC 3.4.13.18
   H2O + Gly-Met <-> Glycine + L-Methionine  (cytosol)
   Genes: 1399793_._4_._peg_._2538 or 1399793_._4_._peg_._2311

24. Gly-Leu aminopeptidase (rxn12845_c), EC 3.4.11.2
   H2O + Gly-Leu <-> Glycine + L-Leucine  (cytosol)
   Genes: 1399793_._4_._peg_._2538 or 1399793_._4_._peg_._2311

25. Glycodeoxycholate amidohydrolase (rxn03094_c), EC 3.5.1.24
   H2O + Glycodeoxycholate <-> Glycine + Deoxycholate  (cytosol)
   Genes: 1399793_._4_._peg_._2064

26. methionyl aminopeptidase (rxn12645_c)
   H2O + gly-asn-L <-> Glycine + L-Asparagine  (cytosol)
   Genes: 1399793_._4_._peg_._2538 or 1399793_._4_._peg_._2311

27. Taurodeoxycholate amidohydrolase (rxn03095_c), EC 3.5.1.24
   H2O + Taurodeoxycholate <-> Taurine + Deoxycholate  (cytosol)
   Genes: 1399793_._4_._peg_._2064

28. L-Histidinol:NAD+ oxidoreductase (rxn00859_c), EC 1.1.1.23
   H2O + 2 NAD + L-Histidinol <-> 2 NADH + 3 H+ + L-Histidine  (cytosol)
   Genes: 1399793_._4_._peg_._1807

29. thiazole phosphate synthesis (rxn09310_c)
   ATP + L-Tyrosine + L-Cysteine + 1-deoxy-D-xylulose5-phosphate -> H2O + CO2 + PPi + AMP + L-Alanine + 2 H+ + 4-Methyl-5--2-phosphoethyl-thiazole + 4-Hydroxy-benzylalcohol  (cytosol)
   Genes: 1399793_._4_._peg_._2761

30. O-Succinyl-L-homoserine succinate-lyase (adding cysteine) (rxn01816_c), EC 2.5.1.48
   Succinate + H+ + Cystathionine <-> L-Cysteine + O-Succinyl-L-homoserine  (cytosol)
   Genes: 1399793_._4_._peg_._1765

31. O-Acylcarnitine acylhydrolase (rxn06062_c), EC 3.1.1.28
   H2O + O-Acylcarnitine <-> Carboxylic acid + H+ + Carnitine  (cytosol)
   Genes: 1399793_._4_._peg_._2686

32. rxn07056 (rxn07056_c), EC 3.5.1.1, 3.5.1.12, 3.5.1.19
   H2O + Amide <-> NH3 + Carboxylic acid  (cytosol)
   Genes: 1399793_._4_._peg_._1268 or 1399793_._4_._peg_._2848 or 1399793_._4_._peg_._813

33. palmitoyl-lipoteichoic acid synthesis (n=24), linked, glucose substituted (rxn10298_c), EC 2.4.1.52
   24 UDP-glucose + Palmitoyllipoteichoic acid (n=24), linked, unsubstituted <-> 24 UDP + Palmitoyllipoteichoic acid (n=24), linked, glucose substituted  (cytosol)
   Genes: 1399793_._4_._peg_._1616 or 1399793_._4_._peg_._1617 or 1399793_._4_._peg_._1618 or 1399793_._4_._peg_._2022

34. [Acyl-carrier-protein] acetyltransferase (rxn05457_c)
   CoA + Myristoyl-ACP <-> Myristoyl-CoA + ACP  (cytosol)
   Genes: 1399793_._4_._peg_._2939

35. stearyl-ACP:[acyl-carrier-protein] transferase (rxn05459_c), EC 2.3.1.3
   CoA + H+ + Octodecanoyl-ACP <-> strcoa + ACP  (cytosol)
   Genes: 1399793_._4_._peg_._2939

36. 13-methyl-tetra-decanoyl-ACP:[acyl-carrier-protein] transferase (rxn05453_c), EC 2.3.1.0
   CoA + 2 H+ + 13-methyl-tetra-decanoyl-ACP <-> fa3coa + ACP  (cytosol)
   Genes: 1399793_._4_._peg_._2939

37. 2-methylbutanoyl-CoA:[acyl-carrier-protein] transferase (rxn05358_c), EC 2.3.1.0
   2-Methylbutyryl-CoA + ACP <-> CoA + H+ + 2-methylbutyryl-ACP  (cytosol)
   Genes: 1399793_._4_._peg_._2939

38. 4-methyl-3-oxo-hexanoyl-ACP:malonyl-[acyl-carrier-protein] C-acyltransferase (decarboxylating) (rxn05359_c), EC 2.3.1.0
   Malonyl-acyl-carrierprotein- + 2-methylbutyryl-ACP -> CO2 + ACP + 4-methyl-3-oxo-hexanoyl-ACP  (cytosol)
   Genes: (1399793_._4_._peg_._2941 or 1399793_._4_._peg_._850) and 1399793_._4_._peg_._2937

39. 2-methylpropionyl-CoA:[acyl-carrier-protein] transferase (rxn05408_c), EC 2.3.1.0
   Isobutyryl-CoA + ACP <-> CoA + H+ + isobutyryl-ACP  (cytosol)
   Genes: 1399793_._4_._peg_._2939

40. 2-methylpropionyl-ACP:malonyl-[acyl-carrier-protein] C-acyltransferase (decarboxylating) (rxn05409_c), EC 2.3.1.0
   Malonyl-acyl-carrierprotein- + isobutyryl-ACP -> CO2 + ACP + 4-methyl-3-oxo-pentanoyl-ACP  (cytosol)
   Genes: (1399793_._4_._peg_._2941 or 1399793_._4_._peg_._850) and 1399793_._4_._peg_._2937

41. 14-methyl-hexa-decanoyl-ACP:[acyl-carrier-protein] transferase (rxn05452_c), EC 2.3.1.0
   CoA + 2 H+ + 14-methyl-hexa-decanoyl-ACP <-> fa12coa + ACP  (cytosol)
   Genes: 1399793_._4_._peg_._2939

42. anteisoheptadecanoyl-glycerol-3-phosphate O-acyltransferase (rxn10206_c), EC 2.3.1.15
   Glycerol-3-phosphate + fa12coa -> CoA + 1-anteisoheptadecanoyl-sn-glycerol 3-phosphate  (cytosol)

43. anteisoheptadecanoyl-1-acylglycerol-3-phosphate O-acyltransferase (rxn10215_c), EC 2.3.1.51
   fa12coa + 1-anteisoheptadecanoyl-sn-glycerol 3-phosphate -> CoA + H+ + 1,2-dianteisoheptadecanoyl-sn-glycerol 3-phosphate  (cytosol)

44. anteisoheptadecanoyl-phosphatidate cytidylyltransferase (rxn10221_c), EC 2.7.7.41
   CTP + 1,2-dianteisoheptadecanoyl-sn-glycerol 3-phosphate <-> PPi + H+ + CDP-1,2-dianteisoheptadecanoylglycerol  (cytosol)
   Genes: 1399793_._4_._peg_._2108

45. anteisoheptadecanoyl-CDPdiacylglycerol:sn-glycerol-3-phosphate 3-phosphatidyltransferase (rxn10260_c), EC 2.7.8.5
   Glycerol-3-phosphate + CDP-1,2-dianteisoheptadecanoylglycerol <-> CMP + Dianteisoheptadecanoylphosphatidylglycerophosphate  (cytosol)
   Genes: 1399793_._4_._peg_._1426

46. anteisoheptadecanoyl-Phosphatidylglycerophosphate phosphohydrolase (rxn10266_c), EC 3.1.3.27
   H2O + Dianteisoheptadecanoylphosphatidylglycerophosphate -> Phosphate + H+ + Dianteisoheptadecanoylphosphatidylglycerol  (cytosol)

47. anteisoheptadecanoyl-cardiolipin synthase (rxn10338_c)
   2 Dianteisoheptadecanoylphosphatidylglycerol -> Glycerol + Anteisoheptadecanoylcardiolipin (B. subtilis)  (cytosol)

48. Glycerophosphodiester phosphodiesterase (Glycerophosphoglycerol) (rxn08669_c), EC 3.1.4.46
   H2O + Glycerophosphoglycerol <-> H+ + Glycerol-3-phosphate + Glycerol  (cytosol)
   Genes: 1399793_._4_._peg_._1602 or 1399793_._4_._peg_._1801 or 1399793_._4_._peg_._2969

49. isopentadecanoyl-CDPdiacylglycerol:sn-glycerol-3-phosphate 3-phosphatidyltransferase (rxn10262_c), EC 2.7.8.5
   Glycerol-3-phosphate + CDP-1,2-diisopentadecanoylglycerol <-> CMP + Diisopentadecanoylphosphatidylglycerophosphate  (cytosol)
   Genes: 1399793_._4_._peg_._1426

50. anteisopentadecanoyl-CDPdiacylglycerol:sn-glycerol-3-phosphate 3-phosphatidyltransferase (rxn10263_c), EC 2.7.8.5
   Glycerol-3-phosphate + CDP-1,2-dianteisopentadecanoylglycerol <-> CMP + Dianteisopentadecanoylphosphatidylglycerophosphate  (cytosol)
   Genes: 1399793_._4_._peg_._1426

51. Phosphatidylglycerol synthase (n-C16:0) (rxn09111_c), EC 2.7.8.5
   Glycerol-3-phosphate + CDP-1,2-dihexadecanoylglycerol <-> CMP + Phosphatidylglycerophosphate dihexadecanoyl  (cytosol)
   Genes: 1399793_._4_._peg_._1426

52. Phosphatidylglycerol synthase (n-C18:1) (rxn09114_c), EC 2.7.8.5
   Glycerol-3-phosphate + CDP-1,2-dioctadec-11-enoylglycerol <-> CMP + Phosphatidylglycerophosphate dioctadec-11-enoyl  (cytosol)
   Genes: 1399793_._4_._peg_._1426

53. isohexadecanoyl-CDPdiacylglycerol:sn-glycerol-3-phosphate 3-phosphatidyltransferase (rxn10264_c), EC 2.7.8.5
   Glycerol-3-phosphate + CDP-1,2-diisohexadecanoylglycerol <-> CMP + Diisohexadecanoylphosphatidylglycerophosphate  (cytosol)
   Genes: 1399793_._4_._peg_._1426

54. Phosphatidylglycerol synthase (n-C18:0) (rxn09113_c), EC 2.7.8.5
   Glycerol-3-phosphate + CDP-1,2-dioctadecanoylglycerol <-> CMP + Phosphatidylglycerophosphate dioctadecanoyl  (cytosol)
   Genes: 1399793_._4_._peg_._1426

55. Phosphatidylglycerol synthase (n-C14:1) (rxn09110_c), EC 2.7.8.5
   Glycerol-3-phosphate + CDP-1,2-ditetradec-7-enoylglycerol <-> CMP + Phosphatidylglycerophosphate ditetradec-7-enoyl  (cytosol)
   Genes: 1399793_._4_._peg_._1426

56. Phosphatidylglycerol synthase (n-C14:0) (rxn09109_c), EC 2.7.8.5
   Glycerol-3-phosphate + CDP-1,2-ditetradecanoylglycerol <-> CMP + Phosphatidylglycerophosphate ditetradecanoyl  (cytosol)
   Genes: 1399793_._4_._peg_._1426

57. isoheptadecanoyl-CDPdiacylglycerol:sn-glycerol-3-phosphate 3-phosphatidyltransferase (rxn10259_c), EC 2.7.8.5
   Glycerol-3-phosphate + CDP-1,2-diisoheptadecanoylglycerol <-> CMP + Diisoheptadecanoylphosphatidylglycerophosphate  (cytosol)
   Genes: 1399793_._4_._peg_._1426

58. isoheptadecanoyl-Phosphatidylglycerophosphate phosphohydrolase (rxn10265_c), EC 3.1.3.27
   H2O + Diisoheptadecanoylphosphatidylglycerophosphate -> Phosphate + H+ + Diisoheptadecanoylphosphatidylglycerol  (cytosol)

59. isoheptadecanoyl-cardiolipin synthase (rxn10337_c)
   2 Diisoheptadecanoylphosphatidylglycerol -> Glycerol + Isoheptadecanoylcardiolipin (B. subtilis)  (cytosol)

60. isotetradecanoyl-CDPdiacylglycerol:sn-glycerol-3-phosphate 3-phosphatidyltransferase (rxn10261_c), EC 2.7.8.5
   Glycerol-3-phosphate + CDP-1,2-diisotetradecanoylglycerol <-> CMP + Diisotetradecanoylphosphatidylglycerophosphate  (cytosol)
   Genes: 1399793_._4_._peg_._1426

61. Phosphatidylglycerol synthase (n-C12:0) (rxn09108_c), EC 2.7.8.5
   Glycerol-3-phosphate + CDP-1,2-didodecanoylglycerol <-> CMP + Phosphatidylglycerophosphate didodecanoyl  (cytosol)
   Genes: 1399793_._4_._peg_._1426

62. Phosphatidylglycerol synthase (n-C16:1) (rxn09112_c), EC 2.7.8.5
   Glycerol-3-phosphate + CDP-1,2-dihexadec-9-enoylglycerol <-> CMP + Phosphatidylglycerophosphate dihexadec-9-enoyl  (cytosol)
   Genes: 1399793_._4_._peg_._1426

63. isoheptadecanoyl-glycerol-3-phosphate O-acyltransferase (rxn10205_c), EC 2.3.1.15
   Glycerol-3-phosphate + fa11coa -> CoA + 1-isoheptadecanoyl-sn-glycerol 3-phosphate  (cytosol)

64. isoheptadecanoyl-1-acylglycerol-3-phosphate O-acyltransferase (rxn10214_c), EC 2.3.1.51
   fa11coa + 1-isoheptadecanoyl-sn-glycerol 3-phosphate -> CoA + H+ + 1,2-diisoheptadecanoyl-sn-glycerol 3-phosphate  (cytosol)

65. isoheptadecanoyl-phosphatidate cytidylyltransferase (rxn10220_c), EC 2.7.7.41
   CTP + 1,2-diisoheptadecanoyl-sn-glycerol 3-phosphate <-> PPi + H+ + CDP-1,2-diisoheptadecanoylglycerol  (cytosol)
   Genes: 1399793_._4_._peg_._2108

66. isoheptadecanoyl-CDPdiacylglycerol-serine O-phosphatidyltransferase (rxn10226_c), EC 2.7.8.8
   L-Serine + CDP-1,2-diisoheptadecanoylglycerol -> CMP + 2 H+ + Diisoheptadecanoylphosphatidylserine  (cytosol)

67. isoheptadecanoyl-phosphatidylserine decarboxylase (rxn10232_c), EC 4.1.1.65
   2 H+ + Diisoheptadecanoylphosphatidylserine -> CO2 + Diisoheptadecanoylphosphatidylethanolamine  (cytosol)

68. isoheptadecanoyl-phosphatidic acid phosphatase (rxn10238_c), EC 3.1.3.4
   H2O + 1,2-diisoheptadecanoyl-sn-glycerol 3-phosphate -> Phosphate + H+ + 1,2-Diisoheptadecanoyl-sn-glycerol  (cytosol)

69. isoheptadecanoyl-UDP-glucosyltransferase (monoglucosyl) (rxn10283_c)
   UDP-glucose + 1,2-Diisoheptadecanoyl-sn-glycerol -> UDP + Monoglucosyl-1,2 diisoheptadecanoylglycerol  (cytosol)

70. isoheptadecanoyl-UDP-glucosyltransferase (diglucosyl) (rxn10274_c)
   UDP-glucose + Monoglucosyl-1,2 diisoheptadecanoylglycerol -> UDP + Diglucosyl-1,2 diisoheptadecanoylglycerol  (cytosol)

71. isoheptadecanoyl-lipoteichoic acid synthesis (n=24), linked, unsubstituted (rxn10292_c), EC 2.7.8.12
   24 CDPglycerol + Diglucosyl-1,2 diisoheptadecanoylglycerol -> 24 CMP + 24 H+ + Isoheptadecanoyllipoteichoic acid (n=24), linked, unsubstituted  (cytosol)

72. isoheptadecanoyl-lipoteichoic acid synthesis (n=24), linked, glucose substituted (rxn10301_c), EC 2.4.1.52
   24 UDP-glucose + Isoheptadecanoyllipoteichoic acid (n=24), linked, unsubstituted <-> 24 UDP + Isoheptadecanoyllipoteichoic acid (n=24), linked, glucose substituted  (cytosol)
   Genes: 1399793_._4_._peg_._1616 or 1399793_._4_._peg_._1617 or 1399793_._4_._peg_._1618 or 1399793_._4_._peg_._2022

73. isoheptadecanoyl-lipoteichoic acid synthesis (n=24), unlinked, D-alanine substituted (rxn10319_c)
   24 ATP + 24 D-Alanine + Isoheptadecanoyllipoteichoic acid (n=24), linked, unsubstituted -> 24 PPi + 24 AMP + 48 H+ + Isoheptadecanoyllipoteichoic acid (n=24), linked, D-alanine substituted  (cytosol)
   Genes: 1399793_._4_._peg_._2076

74. isoheptadecanoyl-lipoteichoic acid synthesis (n=24), linked, N-acetylglucosamine substituted (rxn10310_c), EC 2.7.8.-
   24 UDP-N-acetylglucosamine + Isoheptadecanoyllipoteichoic acid (n=24), linked, unsubstituted -> 24 UDP + Isoheptadecanoyllipoteichoic acid (n=24), linked, N-acetyl-D-glucosamine  (cytosol)

75. Lysophospholipase L2 (2-acylglycerophosphotidate, n-C18:0) (rxn08822_c), EC 3.1.1.5
   2 H+ + Glycerol-3-phosphate + ocdca -> H2O + 2-octadecanoyl-sn-glycerol 3-phosphate  (cytosol)

76. Phospholipase A1 (phosphatidate, n-C18:0) (periplasm) (rxn09128_c), EC 3.1.1.32
   H+ + ocdca + 2-octadecanoyl-sn-glycerol 3-phosphate -> H2O + 1,2-dioctadecanoyl-sn-glycerol 3-phosphate  (cytosol)

77. CDP-diacylglycerol synthetase (n-C18:0) (rxn08311_c), EC 2.7.7.41
   CTP + 1,2-dioctadecanoyl-sn-glycerol 3-phosphate <-> PPi + H+ + CDP-1,2-dioctadecanoylglycerol  (cytosol)
   Genes: 1399793_._4_._peg_._2108

78. diacylglycerol kinase (n-C18:0) (rxn08299_c), EC 2.7.1.107
   ADP + 1,2-dioctadecanoyl-sn-glycerol 3-phosphate -> ATP + 1,2-Diacyl-sn-glycerol dioctadecanoyl  (cytosol)

79. stearoyl-UDP-glucosyltransferase (monoglucosyl) (rxn10282_c)
   UDP-glucose + 1,2-Diacyl-sn-glycerol dioctadecanoyl -> UDP + Monoglucosyl-1,2 distearoylglycerol  (cytosol)

80. stearoyl-UDP-glucosyltransferase (diglucosyl) (rxn10273_c)
   UDP-glucose + Monoglucosyl-1,2 distearoylglycerol -> UDP + Diglucosyl-1,2 distearoylglycerol  (cytosol)

81. stearoyl-lipoteichoic acid synthesis (n=24), linked, unsubstituted (rxn10291_c), EC 2.7.8.12
   24 CDPglycerol + Diglucosyl-1,2 distearoylglycerol -> 24 CMP + 24 H+ + Stearoyllipoteichoic acid (n=24), linked, unsubstituted  (cytosol)

82. stearoyl-lipoteichoic acid synthesis (n=24), linked, glucose substituted (rxn10300_c), EC 2.4.1.52
   24 UDP-glucose + Stearoyllipoteichoic acid (n=24), linked, unsubstituted <-> 24 UDP + Stearoyllipoteichoic acid (n=24), linked, glucose substituted  (cytosol)
   Genes: 1399793_._4_._peg_._1616 or 1399793_._4_._peg_._1617 or 1399793_._4_._peg_._1618 or 1399793_._4_._peg_._2022

83. stearoyl-lipoteichoic acid synthesis (n=24), unlinked, D-alanine substituted (rxn10318_c)
   24 ATP + 24 D-Alanine + Stearoyllipoteichoic acid (n=24), linked, unsubstituted -> 24 PPi + 24 AMP + 48 H+ + Stearoyllipoteichoic acid (n=24), linked, D-alanine substituted  (cytosol)
   Genes: 1399793_._4_._peg_._2076

84. stearoyl-lipoteichoic acid synthesis (n=24), linked, N-acetylglucosamine substituted (rxn10309_c), EC 2.7.8.-
   24 UDP-N-acetylglucosamine + Stearoyllipoteichoic acid (n=24), linked, unsubstituted -> 24 UDP + Stearoyllipoteichoic acid (n=24), linked, N-acetyl-D-glucosamine  (cytosol)

85. anteisoheptadecanoyl-CDPdiacylglycerol-serine O-phosphatidyltransferase (rxn10227_c), EC 2.7.8.8
   L-Serine + CDP-1,2-dianteisoheptadecanoylglycerol -> CMP + 2 H+ + Dianteisoheptadecanoylphosphatidylserine  (cytosol)

86. anteisoheptadecanoyl-phosphatidylserine decarboxylase (rxn10233_c), EC 4.1.1.65
   2 H+ + Dianteisoheptadecanoylphosphatidylserine -> CO2 + Dianteisoheptadecanoylphosphatidylethanolamine  (cytosol)

87. anteisoheptadecanoyl-Diacylglycerol kinase (rxn10254_c), EC 2.7.1.107
   ADP + 1,2-dianteisoheptadecanoyl-sn-glycerol 3-phosphate -> ATP + 1,2-Dianteisoheptadecanoyl-sn-glycerol  (cytosol)

88. anteisoheptadecanoyl-UDP-glucosyltransferase (monoglucosyl) (rxn10284_c)
   UDP-glucose + 1,2-Dianteisoheptadecanoyl-sn-glycerol -> UDP + Monoglucosyl-1,2 dianteisoheptadecanoylglycerol  (cytosol)

89. anteisoheptadecanoyl-UDP-glucosyltransferase (diglucosyl) (rxn10275_c)
   UDP-glucose + Monoglucosyl-1,2 dianteisoheptadecanoylglycerol -> UDP + Diglucosyl-1,2 dianteisoheptadecanoylglycerol  (cytosol)

90. anteisoheptadecanoyl-lipoteichoic acid synthesis (n=24), linked, unsubstituted (rxn10293_c), EC 2.7.8.12
   24 CDPglycerol + Diglucosyl-1,2 dianteisoheptadecanoylglycerol -> 24 CMP + 24 H+ + Anteisoheptadecanoyllipoteichoic acid (n=24), linked, unsubstituted  (cytosol)

91. anteisoheptadecanoyl-lipoteichoic acid synthesis (n=24), linked, glucose substituted (rxn10302_c), EC 2.4.1.52
   24 UDP-glucose + Anteisoheptadecanoyllipoteichoic acid (n=24), linked, unsubstituted <-> 24 UDP + Anteisoheptadecanoyllipoteichoic acid (n=24), linked, glucose substituted  (cytosol)
   Genes: 1399793_._4_._peg_._1616 or 1399793_._4_._peg_._1617 or 1399793_._4_._peg_._1618 or 1399793_._4_._peg_._2022

92. anteisoheptadecanoyl-lipoteichoic acid synthesis (n=24), unlinked, D-alanine substituted (rxn10320_c)
   24 ATP + 24 D-Alanine + Anteisoheptadecanoyllipoteichoic acid (n=24), linked, unsubstituted -> 24 PPi + 24 AMP + 48 H+ + Anteisoheptadecanoyllipoteichoic acid (n=24), linked, D-alanine substituted  (cytosol)
   Genes: 1399793_._4_._peg_._2076

93. anteisoheptadecanoyl-lipoteichoic acid synthesis (n=24), linked, N-acetylglucosamine substituted (rxn10311_c), EC 2.7.8.-
   24 UDP-N-acetylglucosamine + Anteisoheptadecanoyllipoteichoic acid (n=24), linked, unsubstituted -> 24 UDP + Anteisoheptadecanoyllipoteichoic acid (n=24), linked, N-acetyl-D-glucosamine  (cytosol)

94. 12-methyl-tetra-decanoyl-ACP:[acyl-carrier-protein] transferase (rxn05451_c), EC 2.3.1.0
   CoA + 2 H+ + 12-methyl-tetra-decanoyl-ACP <-> fa4coa + ACP  (cytosol)
   Genes: 1399793_._4_._peg_._2939

95. 12-methyl-tridecanoyl-ACP:[acyl-carrier-protein] transferase (rxn05455_c), EC 2.3.1.0
   CoA + 2 H+ + 12-methyl-tridecanoyl-ACP <-> fa1coa + ACP  (cytosol)
   Genes: 1399793_._4_._peg_._2939

96. 15-methyl-hexa-decanoyl-ACP:[acyl-carrier-protein] transferase (rxn05454_c), EC 2.3.1.0
   CoA + 2 H+ + 15-methyl-hexa-decanoyl-ACP <-> fa11coa + ACP  (cytosol)
   Genes: 1399793_._4_._peg_._2939

97. 14-methyl-pentadecanoyl-ACP:[acyl-carrier-protein] transferase (rxn05456_c), EC 2.3.1.0
   CoA + 2 H+ + 14-methyl-pentadecanoyl-ACP <-> fa6coa + ACP  (cytosol)
   Genes: 1399793_._4_._peg_._2939

98. 3-methylbutanoyl-CoA:[acyl-carrier-protein] transferase (rxn05383_c), EC 2.3.1.0
   Isovaleryl-CoA + ACP <-> CoA + H+ + isovaleryl-ACP  (cytosol)
   Genes: 1399793_._4_._peg_._2939

99. 3-methylbutanoyl-ACP:malonyl-[acyl-carrier-protein] C-acyltransferase (decarboxylating) (rxn05384_c), EC 2.3.1.0
   Malonyl-acyl-carrierprotein- + isovaleryl-ACP -> CO2 + ACP + 5-methyl-3-oxo-hexanoyl-ACP  (cytosol)
   Genes: (1399793_._4_._peg_._2941 or 1399793_._4_._peg_._850) and 1399793_._4_._peg_._2937

100. 5-methyl-3-oxo-hexanoyl-ACP:NADP+ oxidoreductase (rxn05385_c), EC 1.1.1.0
   NADPH + H+ + 5-methyl-3-oxo-hexanoyl-ACP -> NADP + 5-methyl-3-hydroxy-hexanoyl-ACP  (cytosol)

101. 5-methyl-3-hydroxy-hexanoyl-ACP hydro-lyase (rxn05386_c), EC 4.2.1.0
   5-methyl-3-hydroxy-hexanoyl-ACP -> H2O + 5-methyl-trans-hex-2-enoyl-ACP  (cytosol)

102. 5-methyl-trans-hex-2-enoyl-ACP:NAD+ oxidoreductase (A-specific) (rxn05439_c), EC 1.3.1.0
   NADH + H+ + 5-methyl-trans-hex-2-enoyl-ACP -> NAD + 5-methyl-hexanoyl-ACP  (cytosol)
   Genes: 1399793_._4_._peg_._3010

103. 5-methyl-hexanoyl-ACP:malonyl-[acyl-carrier-protein] C-acyltransferase (decarboxylating) (rxn05388_c), EC 2.3.1.0
   Malonyl-acyl-carrierprotein- + 5-methyl-hexanoyl-ACP -> CO2 + ACP + 7-methyl-3-oxo-octanoyl-ACP  (cytosol)
   Genes: (1399793_._4_._peg_._2941 or 1399793_._4_._peg_._850) and 1399793_._4_._peg_._2937

104. 7-methyl-3-oxo-octanoyl-ACP:NADP+ oxidoreductase (rxn05389_c), EC 1.1.1.0
   NADPH + H+ + 7-methyl-3-oxo-octanoyl-ACP -> NADP + 7-methyl-3-hydroxy-octanoyl-ACP  (cytosol)

105. 7-methyl-3-hydroxy-octanoyl-ACP hydro-lyase (rxn05390_c), EC 4.2.1.0
   7-methyl-3-hydroxy-octanoyl-ACP -> H2O + 7-methyl-trans-oct-2-enoyl-ACP  (cytosol)

106. 7-methyl-trans-oct-2-enoyl-ACP:NAD+ oxidoreductase (A-specific) (rxn05440_c), EC 1.3.1.0
   NADH + H+ + 7-methyl-trans-oct-2-enoyl-ACP -> NAD + 7-methyl-octanoyl-ACP  (cytosol)
   Genes: 1399793_._4_._peg_._3010

107. 7-methyl-octanoyl-ACP:malonyl-[acyl-carrier-protein] C-acyltransferase (decarboxylating) (rxn05392_c), EC 2.3.1.0
   Malonyl-acyl-carrierprotein- + 7-methyl-octanoyl-ACP -> CO2 + ACP + 9-methyl-3-oxo-decanoyl-ACP  (cytosol)
   Genes: (1399793_._4_._peg_._2941 or 1399793_._4_._peg_._850) and 1399793_._4_._peg_._2937

108. 9-methyl-3-oxo-decanoyl-ACP:NADP+ oxidoreductase (rxn05393_c), EC 1.1.1.0
   NADPH + H+ + 9-methyl-3-oxo-decanoyl-ACP -> NADP + 9-methyl-3-hydroxy-decanoyl-ACP  (cytosol)

109. 9-methyl-3-hydroxy-decanoyl-ACP hydro-lyase (rxn05394_c), EC 4.2.1.0
   9-methyl-3-hydroxy-decanoyl-ACP -> H2O + 9-methyl-trans-dec-2-enoyl-ACP  (cytosol)

110. 9-methyl-trans-dec-2-enoyl-ACP:NAD+ oxidoreductase (A-specific) (rxn05441_c), EC 1.3.1.0
   NADH + H+ + 9-methyl-trans-dec-2-enoyl-ACP -> NAD + 9-methyl-decanoyl-ACP  (cytosol)
   Genes: 1399793_._4_._peg_._3010

111. 9-methyl-decanoyl-ACP:malonyl-[acyl-carrier-protein] C-acyltransferase (decarboxylating) (rxn05396_c), EC 2.3.1.0
   Malonyl-acyl-carrierprotein- + 9-methyl-decanoyl-ACP -> CO2 + ACP + 11-methyl-3-oxo-dodecanoyl-ACP  (cytosol)
   Genes: (1399793_._4_._peg_._2941 or 1399793_._4_._peg_._850) and 1399793_._4_._peg_._2937

112. 11-methyl-3-oxo-dodecanoyl-ACP:NADP+ oxidoreductase (rxn05397_c), EC 1.1.1.0
   NADPH + H+ + 11-methyl-3-oxo-dodecanoyl-ACP -> NADP + 11-methyl-3-hydroxy-dodecanoyl-ACP  (cytosol)

113. 11-methyl-3-hydroxy-dodecanoyl-ACP hydro-lyase (rxn05398_c), EC 4.2.1.0
   11-methyl-3-hydroxy-dodecanoyl-ACP -> H2O + 11-methyl-trans-dodec-2-enoyl-ACP  (cytosol)

114. 11-methyl-trans-dodec-2-enoyl-ACP:NAD+ oxidoreductase (A-specific) (rxn05442_c), EC 1.3.1.0
   NADH + H+ + 11-methyl-trans-dodec-2-enoyl-ACP -> NAD + 11-methyl-dodecanoyl-ACP  (cytosol)
   Genes: 1399793_._4_._peg_._3010

115. 11-methyl-dodecanoyl-ACP:malonyl-[acyl-carrier-protein] C-acyltransferase (decarboxylating) (rxn05400_c), EC 2.3.1.0
   Malonyl-acyl-carrierprotein- + 11-methyl-dodecanoyl-ACP -> CO2 + ACP + 13-methyl-3-oxo-tetra-decanoyl-ACP  (cytosol)
   Genes: (1399793_._4_._peg_._2941 or 1399793_._4_._peg_._850) and 1399793_._4_._peg_._2937

116. 13-methyl-3-oxo-tetra-decanoyl-ACP:NADP+ oxidoreductase (rxn05401_c), EC 1.1.1.0
   NADPH + H+ + 13-methyl-3-oxo-tetra-decanoyl-ACP -> NADP + 13-methyl-3-hydroxy-tetra-decanoyl-ACP  (cytosol)

117. 13-methyl-3-hydroxy-tetra-decanoyl-ACP hydro-lyase (rxn05402_c), EC 4.2.1.0
   13-methyl-3-hydroxy-tetra-decanoyl-ACP -> H2O + 13-methyl-trans-tetra-dec-2-enoyl-ACP  (cytosol)

118. 13-methyl-trans-tetra-dec-2-enoyl-ACP:NAD+ oxidoreductase (A-specific) (rxn05443_c), EC 1.3.1.0
   NADH + H+ + 13-methyl-trans-tetra-dec-2-enoyl-ACP -> NAD + 13-methyl-tetra-decanoyl-ACP  (cytosol)
   Genes: 1399793_._4_._peg_._3010

119. 13-methyl-tetra-decanoyl-ACP:malonyl-[acyl-carrier-protein] C-acyltransferase (decarboxylating) (rxn05404_c), EC 2.3.1.0
   Malonyl-acyl-carrierprotein- + 13-methyl-tetra-decanoyl-ACP -> CO2 + ACP + 15-methyl-3-oxo-hexa-decanoyl-ACP  (cytosol)
   Genes: (1399793_._4_._peg_._2941 or 1399793_._4_._peg_._850) and 1399793_._4_._peg_._2937

120. 15-methyl-3-oxo-hexa-decanoyl-ACP:NADP+ oxidoreductase (rxn05405_c), EC 1.1.1.0
   NADPH + H+ + 15-methyl-3-oxo-hexa-decanoyl-ACP -> NADP + 15-methyl-3-hydroxy-hexa-decanoyl-ACP  (cytosol)

121. 15-methyl-3-hydroxy-hexa-decanoyl-ACP hydro-lyase (rxn05406_c), EC 4.2.1.0
   15-methyl-3-hydroxy-hexa-decanoyl-ACP -> H2O + 15-methyl-trans-hexa-dec-2-enoyl-ACP  (cytosol)

122. 15-methyl-trans-hexa-dec-2-enoyl-ACP:NAD+ oxidoreductase (A-specific) (rxn05444_c), EC 1.3.1.0
   NADH + H+ + 15-methyl-trans-hexa-dec-2-enoyl-ACP -> NAD + 15-methyl-hexa-decanoyl-ACP  (cytosol)
   Genes: 1399793_._4_._peg_._3010

123. 4-methyl-3-oxo-hexanoyl-ACP:NADP+ oxidoreductase (rxn05360_c), EC 1.1.1.0
   NADPH + H+ + 4-methyl-3-oxo-hexanoyl-ACP -> NADP + 4-methyl-3-hydroxy-hexanoyl-ACP  (cytosol)

124. 4-methyl-3-hydroxy-hexanoyl-ACP hydro-lyase (rxn05361_c), EC 4.2.1.0
   4-methyl-3-hydroxy-hexanoyl-ACP -> H2O + 4-methyl-trans-hex-2-enoyl-ACP  (cytosol)

125. 4-methyl-trans-hex-2-enoyl-ACP:NAD+ oxidoreductase (A-specific) (rxn05433_c), EC 1.3.1.0
   NADH + H+ + 4-methyl-trans-hex-2-enoyl-ACP -> NAD + 4-methyl-hexanoyl-ACP  (cytosol)
   Genes: 1399793_._4_._peg_._3010

126. 4-methyl-hexanoyl-ACP:malonyl-[acyl-carrier-protein] C-acyltransferase (decarboxylating) (rxn05363_c), EC 2.3.1.0
   Malonyl-acyl-carrierprotein- + 4-methyl-hexanoyl-ACP -> CO2 + ACP + 6-methyl-3-oxo-octanoyl-ACP  (cytosol)
   Genes: (1399793_._4_._peg_._2941 or 1399793_._4_._peg_._850) and 1399793_._4_._peg_._2937

127. 6-methyl-3-oxo-octanoyl-ACP:NADP+ oxidoreductase (rxn05364_c), EC 1.1.1.0
   NADPH + H+ + 6-methyl-3-oxo-octanoyl-ACP -> NADP + 6-methyl-3-hydroxy-octanoyl-ACP  (cytosol)

128. 6-methyl-3-hydroxy-octanoyl-ACP hydro-lyase (rxn05365_c), EC 4.2.1.0
   6-methyl-3-hydroxy-octanoyl-ACP -> H2O + 6-methyl-trans-oct-2-enoyl-ACP  (cytosol)

129. 6-methyl-trans-oct-2-enoyl-ACP:NAD+ oxidoreductase (A-specific) (rxn05434_c), EC 1.3.1.0
   NADH + H+ + 6-methyl-trans-oct-2-enoyl-ACP -> NAD + 6-methyl-octanoyl-ACP  (cytosol)
   Genes: 1399793_._4_._peg_._3010

130. 6-methyl-octanoyl-ACP:malonyl-[acyl-carrier-protein] C-acyltransferase (decarboxylating) (rxn05367_c), EC 2.3.1.0
   Malonyl-acyl-carrierprotein- + 6-methyl-octanoyl-ACP -> CO2 + ACP + 8-methyl-3-oxo-decanoyl-ACP  (cytosol)
   Genes: (1399793_._4_._peg_._2941 or 1399793_._4_._peg_._850) and 1399793_._4_._peg_._2937

131. 8-methyl-3-oxo-decanoyl-ACP:NADP+ oxidoreductase (rxn05368_c), EC 1.1.1.0
   NADPH + H+ + 8-methyl-3-oxo-decanoyl-ACP -> NADP + 8-methyl-3-hydroxy-decanoyl-ACP  (cytosol)

132. 8-methyl-3-hydroxy-decanoyl-ACP hydro-lyase (rxn05369_c), EC 4.2.1.0
   8-methyl-3-hydroxy-decanoyl-ACP -> H2O + 8-methyl-trans-dec-2-enoyl-ACP  (cytosol)

133. 8-methyl-trans-dec-2-enoyl-ACP:NAD+ oxidoreductase (A-specific) (rxn05435_c), EC 1.3.1.0
   NADH + H+ + 8-methyl-trans-dec-2-enoyl-ACP -> NAD + 8-methyl-decanoyl-ACP  (cytosol)
   Genes: 1399793_._4_._peg_._3010

134. 8-methyl-decanoyl-ACP:malonyl-[acyl-carrier-protein] C-acyltransferase (decarboxylating) (rxn05371_c), EC 2.3.1.0
   Malonyl-acyl-carrierprotein- + 8-methyl-decanoyl-ACP -> CO2 + ACP + 10-methyl-3-oxo-dodecanoyl-ACP  (cytosol)
   Genes: (1399793_._4_._peg_._2941 or 1399793_._4_._peg_._850) and 1399793_._4_._peg_._2937

135. 10-methyl-3-oxo-dodecanoyl-ACP:NADP+ oxidoreductase (rxn05372_c), EC 1.1.1.0
   NADPH + H+ + 10-methyl-3-oxo-dodecanoyl-ACP -> NADP + 10-methyl-3-hydroxy-dodecanoyl-ACP  (cytosol)

136. 10-methyl-3-hydroxy-dodecanoyl-ACP hydro-lyase (rxn05373_c), EC 4.2.1.0
   10-methyl-3-hydroxy-dodecanoyl-ACP -> H2O + 10-methyl-trans-dodec-2-enoyl-ACP  (cytosol)

137. 10-methyl-trans-dodec-2-enoyl-ACP:NAD+ oxidoreductase (A-specific) (rxn05436_c), EC 1.3.1.0
   NADH + H+ + 10-methyl-trans-dodec-2-enoyl-ACP -> NAD + 10-methyl-dodecanoyl-ACP  (cytosol)
   Genes: 1399793_._4_._peg_._3010

138. 10-methyl-dodecanoyl-ACP:malonyl-[acyl-carrier-protein] C-acyltransferase (decarboxylating) (rxn05375_c), EC 2.3.1.0
   Malonyl-acyl-carrierprotein- + 10-methyl-dodecanoyl-ACP -> CO2 + ACP + 12-methyl-3-oxo-tetra-decanoyl-ACP  (cytosol)
   Genes: (1399793_._4_._peg_._2941 or 1399793_._4_._peg_._850) and 1399793_._4_._peg_._2937

139. 12-methyl-3-oxo-tetra-decanoyl-ACP:NADP+ oxidoreductase (rxn05376_c), EC 1.1.1.0
   NADPH + H+ + 12-methyl-3-oxo-tetra-decanoyl-ACP -> NADP + 12-methyl-3-hydroxy-tetra-decanoyl-ACP  (cytosol)

140. 12-methyl-3-hydroxy-tetra-decanoyl-ACP hydro-lyase (rxn05377_c), EC 4.2.1.0
   12-methyl-3-hydroxy-tetra-decanoyl-ACP -> H2O + 12-methyl-trans-tetra-dec-2-enoyl-ACP  (cytosol)

141. 12-methyl-trans-tetra-dec-2-enoyl-ACP:NAD+ oxidoreductase (A-specific) (rxn05437_c), EC 1.3.1.0
   NADH + H+ + 12-methyl-trans-tetra-dec-2-enoyl-ACP -> NAD + 12-methyl-tetra-decanoyl-ACP  (cytosol)
   Genes: 1399793_._4_._peg_._3010